1261061.4 (emmamglass/Gardnerella_Pangenome): Glycine, serine and threonine metabolism
Organism: Gardnerella pickettii JCP7719
9 reactions and 11 genes.
The model file names no subsystems; reactions are grouped by the subsystem or pathway that their identifiers have in BiGG, VMH, KEGG or MetaCyc, so a group may be only a fragment of its pathway.
The model names genes by KEGG entries, such as gvh:HMPREF9231_1047. These are probably homologs, not this organism's own genes.

reaction | equation | compartment | EC | gene rule | PMID
ATP:L-homoserine O-phosphotransferase | L-Homoserine + ATP => O-Phospho-L-homoserine + ADP + H+ | cytosol | 2.7.1.39 | gvh:HMPREF9231_1047 or gvh:HMPREF9231_1240 | -
O-Phospho-L-homoserine phospho-lyase (adding water) | H2O + O-Phospho-L-homoserine => Phosphate + L-Threonine | cytosol | 4.2.3.1, 4.2.99.2 | gvh:HMPREF9231_0704 | -
L-O-Phosphoserine phosphohydrolase | phosphoserine + H2O => Phosphate + L-Serine | cytosol | 3.1.3.3 | gvg:HMPREF0421_20795 | -
L-Serine Ammonia-Lyase | L-Serine => NH3 + Pyruvate | cytosol | 4.2.1.13, 4.3.1.17, 4.3.1.19 | gvg:HMPREF0421_20456 | -
L-Serine Hydro-Lyase (Adding Homocysteine; L-Cystathionine-Forming) | L-Serine + Homocysteine <=> (2R)-2-azaniumyl-4-{[(2R)-2-azaniumyl-2-carboxylatoethyl]sulfanyl}butanoate + H2O | cytosol | 4.2.1.22 | - | -
R09800 | Ectoine + H2O <=> (2S)-2-acetamido-4-aminobutanoate | cytosol | 3.5.4.44 | rsq:Rsph17025_3177 | -
Aspartate Kinase | ATP + L-Aspartate <=> ADP + 4-Phospho-L-aspartate | cytosol | 2.7.2.4 | blo:BL0493 or gvg:HMPREF0421_20042 | -
Aspartate-Semialdehyde Dehydrogenase | 4-Phospho-L-aspartate + NADPH + H+ <=> L-Aspartate4-semialdehyde + NADP + Phosphate | cytosol | 1.2.1.11 | gvg:HMPREF0421_20040 or kci:CKCE_0405 | -
Creatine amidinohydrolase | Creatine + H2O => Urea + Sarcosine | cytosol | 3.5.3.3 | bph:Bphy_6284 | -